Cardiolipin Biosynthesis CL(a-13:0/a-21:0/i-13:0/i-22:0) (SMP0044753, PW045657)

Organism: Homo sapiens
Category: Disease

Summary:
Cardiolipin (CL) is an important component of the inner mitochondrial membrane where it constitutes about 20% of the total lipid composition. It is essential for the optimal function of numerous enzymes that are involved in mitochondrial energy metabolism. (Wikipedia) Cardiolipin biosynthesis occurs mainly in the mitochondria, but there also exists an alternative synthesis route for CDP-diacylglycerol that takes place in the endoplasmic reticulum. This second route may supplement this pathway. All membrane-localized enzymes are coloured dark green in the image. First, dihydroxyacetone phosphate (or glycerone phosphate) from glycolysis is used by the cytosolic enzyme glycerol-3-phosphate dehydrogenase [NAD(+)] to synthesize sn-glycerol 3-phosphate. Second, the mitochondrial outer membrane enzyme glycerol-3-phosphate acyltransferase esterifies an acyl-group to the sn-1 position of sn-glycerol 3-phosphate to form 1-acyl-sn-glycerol 3-phosphate (lysophosphatidic acid or LPA). Third, the enzyme 1-acyl-sn-glycerol-3-phosphate acyltransferase converts LPA into phosphatidic acid (PA or 1,2-diacyl-sn-glycerol 3-phosphate) by esterifying an acyl-group to the sn-2 position of the glycerol backbone. PA is then transferred to the inner mitochondrial membrane to continue cardiolipin synthesis. Fourth, magnesium-dependent phosphatidate cytidylyltransferase catalyzes the conversion of PA into CDP-diacylglycerol. Fifth, CDP-diacylglycerol--glycerol-3-phosphate 3-phosphatidyltransferase synthesizes phosphatidylglycerophosphate (PGP). Sixth, phosphatidylglycerophosphatase and protein-tyrosine phosphatase dephosphorylates PGP to form phosphatidylglycerol (PG). Last, cardiolipin synthase catalyzes the synthesis of cardiolipin by transferring a phosphatidyl group from a second CDP-diacylglycerol to PG. It requires a divalent metal cation cofactor. Newly synthesized cardiolipins undergo remodeling, a process carried out by the enzyme tafazzin. A mutated tafazzin gene disrupts this post-synthetic remodeling and causes Barth syndrome (BTHS), an X-linked human disease (PMID: 16973164). BTHS patients seem to lack acyl specificity and consequently, many potential cardiolipin species can exist (PMID: 16226238).

Reactions:
1. NADH + Dihydroxyacetone phosphate + Hydrogen Ion => NAD + Glycerol 3-phosphate; catalyst: Glycerol-3-phosphate dehydrogenase [NAD(+)], cytoplasmic (GPD1)
2. Anteisotridecanoyl-CoA + Glycerol 3-phosphate => Coenzyme A + LPA(a-13:0/0:0); catalyst: Glycerol-3-phosphate acyltransferase 1, mitochondrial (GPAM)
3. Anteisoheneicosanoyl-CoA + LPA(a-13:0/0:0) => Coenzyme A + PA(a-13:0/a-21:0); catalyst: 1-acyl-sn-glycerol-3-phosphate acyltransferase epsilon (AGPAT5)
4. Cytidine triphosphate + PA(a-13:0/a-21:0) => CDP-DG(a-13:0/a-21:0) + Pyrophosphate; catalyst: Phosphatidate cytidylyltransferase 2 (CDS2); EC 2.7.7.41
5. CDP-DG(a-13:0/a-21:0) + Glycerol 3-phosphate => Cytidine monophosphate + PGP(a-13:0/a-21:0); catalyst: CDP-diacylglycerol--glycerol-3-phosphate 3-phosphatidyltransferase, mitochondrial (PGS1); EC 2.7.8.5
6. PGP(a-13:0/a-21:0) + Water => PG(a-13:0/a-21:0) + Phosphate; catalyst: Phosphatidylglycerophosphatase and protein-tyrosine phosphatase 1 (PTPMT1)
7. PG(a-13:0/a-21:0) + CDP-DG(i-13:0/i-22:0) => Cytidine monophosphate + CL(a-13:0/a-21:0/i-13:0/i-22:0); catalyst: Cardiolipin synthase (CRLS1)

Linked pathways:
Glycolysis via Dihydroxyacetone phosphate

Proteins:
Phosphatidate cytidylyltransferase 2 (CDS2, O95674); Cardiolipin synthase (CRLS1, Q9UJA2); CDP-diacylglycerol--glycerol-3-phosphate 3-phosphatidyltransferase, mitochondrial (PGS1, Q32NB8); Glycerol-3-phosphate acyltransferase 1, mitochondrial (GPAM, Q9HCL2); Glycerol-3-phosphate dehydrogenase [NAD(+)], cytoplasmic (GPD1, P21695); Phosphatidylglycerophosphatase and protein-tyrosine phosphatase 1 (PTPMT1, Q8WUK0); 1-acyl-sn-glycerol-3-phosphate acyltransferase epsilon (AGPAT5, Q9NUQ2)

Metabolites:
Anteisoheneicosanoyl-CoA; Anteisotridecanoyl-CoA; CDP-DG(a-13:0/a-21:0); CDP-DG(i-13:0/i-22:0); CL(a-13:0/a-21:0/i-13:0/i-22:0); Coenzyme A; Cytidine monophosphate; Cytidine triphosphate; Dihydroxyacetone phosphate; Glycerol 3-phosphate; Hydrogen Ion; LPA(a-13:0/0:0); NAD; NADH; PA(a-13:0/a-21:0); PG(a-13:0/a-21:0); PGP(a-13:0/a-21:0); Phosphate; Pyrophosphate; Water

References:
PMID 16678169, PMID 21173190, PMID 22409430, PMID 18238778, PMID 16460752, PMID 24549054, PMID 7772607, PMID 14702039, PMID 17974005